Path2Models BMID000000142277: Pentose phosphate pathway
Organism: Lactococcus lactis subsp. cremoris UC509.9
21 reactions and 19 genes.
The model assigns no subsystems; reactions are grouped by the KEGG pathway of their KEGG reaction, so a group may be only a fragment of its pathway. Arrows are two-way because the pipeline did not curate directions.

1. D-fructose-1,6-bisphosphate D-glyceraldehyde-3-phosphate-lyase (glycerone-phosphate-forming) (MNXR2184_i), EC 4.1.2.13
   D-fructofuranose 1,6-bisphosphate(4-) <=> D-glyceraldehyde 3-phosphate + glycerone phosphate  (intracellular)
   Genes: uc509_1883
   KEGG R01068, R01070

2. 2-dehydro-3-deoxy-D-gluconate-6-phosphate D-glyceraldehyde-3-phosphate-lyase (MNXR1488_i), EC 4.1.2.-, 4.1.2.14
   pyruvate + D-glyceraldehyde 3-phosphate <=> 2-dehydro-3-deoxy-6-phosphonato-D-gluconate(3-)  (intracellular)
   Genes: uc509_1575
   KEGG R05605

3. 2-deoxy-D-ribose-5-phosphate acetaldehyde-lyase (D-glyceraldehyde-3-phosphate-forming) (MNXR1794_i), EC 4.1.2.4
   D-glyceraldehyde 3-phosphate + acetaldehyde <=> 2-deoxy-D-ribofuranose 5-phosphate(2-)  (intracellular)
   Genes: uc509_1403
   KEGG R01066

4. R02750 (MNXR34453_i), EC 2.7.1.15
   H(+) + 2-deoxy-D-ribofuranose 5-phosphate(2-) + ADP <=> ATP + Deoxyribose  (intracellular)
   Genes: uc509_1590
   KEGG R02750

5. 2-deoxy-D-ribose 1-phosphate 1,5-phosphomutase (MNXR4396_i), EC 5.4.2.7
   2-deoxy-alpha-D-ribose 1-phosphate(2-) <=> 2-deoxy-D-ribofuranose 5-phosphate(2-)  (intracellular)
   Genes: uc509_0965
   KEGG R02749

6. Sedoheptulose-7-phosphate:D-glyceraldehyde-3-phosphate glycolaldehyde transferase (MNXR56324_i), EC 2.2.1.1
   sedoheptulose 7-phosphate(2-) + D-glyceraldehyde 3-phosphate <=> D-xylulose 5-phosphate(2-) + D-ribose 5-phosphate  (intracellular)
   Genes: uc509_1571
   KEGG R01641

7. ATP:D-ribose-5-phosphate diphosphotransferase (MNXR55861_i), EC 2.7.6.1
   H(+) + AMP + 5-phosphoribosyl diphosphate <=> ATP + D-ribose 5-phosphate  (intracellular)
   Genes: uc509_0833 or uc509_1815
   KEGG R01049

8. D-Ribose 1,5-phosphomutase (MNXR55844_i), EC 5.4.2.2, 5.4.2.7
   alpha-D-ribose 1-phosphate(2-) <=> D-ribose 5-phosphate  (intracellular)
   Genes: uc509_0965
   KEGG R01057

9. ATP:D-ribose 5-phosphotransferase (MNXR57089_i), EC 2.7.1.15
   H(+) + ADP + D-ribose 5-phosphate <=> ATP + beta-D-ribose  (intracellular)
   Genes: uc509_1590
   KEGG R01051

10. D-ribose-5-phosphate aldose-ketose-isomerase (MNXR55894_i), EC 5.3.1.20, 5.3.1.6
   D-ribulose 5-phosphate(2-) <=> D-ribose 5-phosphate  (intracellular)
   Genes: uc509_1498 or uc509_2204
   KEGG R01056

11. D-Ribulose-5-phosphate 3-epimerase (MNXR4653_i), EC 5.1.3.1
   D-xylulose 5-phosphate(2-) <=> D-ribulose 5-phosphate(2-)  (intracellular)
   Genes: uc509_1499 or uc509_1901
   KEGG R01529

12. 6-phospho-D-gluconate:NADP+ 2-oxidoreductase (decarboxylating) (MNXR2793_i), EC 1.1.1.-, 1.1.1.44
   CO(2) + D-ribulose 5-phosphate(2-) + NADPH <=> 6-phosphonatooxy-D-gluconate + NADP(+)  (intracellular)
   Genes: uc509_0628 or uc509_2164
   KEGG R01528

13. 6-Phospho-D-glucono-1,5-lactone lactonohydrolase (MNXR4190_i), EC 3.1.1.31
   H2O + 6-O-phosphono-D-glucono-1,5-lactone <=> H(+) + 6-phosphonatooxy-D-gluconate  (intracellular)
   Genes: uc509_2131
   KEGG R02035

14. ATP:D-Gluconate 6-phosphotransferase (MNXR2794_i), EC 2.7.1.12
   H(+) + 6-phosphonatooxy-D-gluconate + ADP <=> ATP + D-gluconate  (intracellular)
   Genes: uc509_2163
   KEGG R01737

15. D-glucose-6-phosphate:NADP+ 1-oxidoreductase (MNXR2456_i), EC 1.1.1.49
   H(+) + 6-O-phosphono-D-glucono-1,5-lactone + NADPH <=> NADP(+) + beta-D-glucose 6-phosphate(2-)  (intracellular)
   Genes: uc509_2193
   KEGG R00835, R02736

16. alpha-D-Glucose 6-phosphate ketol-isomerase (MNXR6501_i), EC 5.1.3.15, 5.3.1.9
   alpha-D-glucose 6-phosphate(2-) <=> beta-D-glucose 6-phosphate(2-)  (intracellular)
   Genes: uc509_2145
   KEGG R02739

17. D-Fructose 6-phosphate:D-glyceraldehyde-3-phosphate glycolaldehyde transferase (MNXR35646_i), EC 2.2.1.1
   D-xylulose 5-phosphate(2-) + D-erythrose 4-phosphate(2-) <=> D-glyceraldehyde 3-phosphate + beta-D-fructofuranose 6-phosphate(2-)  (intracellular)
   Genes: uc509_1571
   KEGG R01067, R01830

18. ATP:D-fructose-6-phosphate 1-phosphotransferase (MNXR39694_i), EC 2.7.1.11
   H(+) + D-fructofuranose 1,6-bisphosphate(4-) + ADP <=> ATP + beta-D-fructofuranose 6-phosphate(2-)  (intracellular)
   Genes: uc509_1348
   KEGG R00756, R04779

19. alpha-D-Glucose 6-phosphate ketol-isomerase (MNXR35757_i), EC 5.3.1.9
   beta-D-fructofuranose 6-phosphate(2-) <=> alpha-D-glucose 6-phosphate(2-)  (intracellular)
   Genes: uc509_2145
   KEGG R02740

20. D-Fructose-1,6-bisphosphate 1-phosphohydrolase (MNXR39683_i), EC 3.1.3.11
   H2O + D-fructofuranose 1,6-bisphosphate(4-) <=> beta-D-fructofuranose 6-phosphate(2-) + phosphate  (intracellular)
   Genes: uc509_1348
   KEGG R00762, R04780

21. ADP:D-fructose-6-phosphate 1-phosphotransferase (MNXR39702_i), EC 2.7.1.146
   H(+) + AMP + D-fructofuranose 1,6-bisphosphate(4-) <=> ADP + beta-D-fructofuranose 6-phosphate(2-)  (intracellular)
   Genes: uc509_1348
   KEGG R05805, R09084

Genes: uc509_1883, uc509_1348, uc509_2145, uc509_1575, uc509_1590, uc509_0965, uc509_1403, uc509_0833, uc509_1815, uc509_1571, uc509_1498, uc509_2204, uc509_1499, uc509_1901, uc509_0628, uc509_2164, uc509_2131, uc509_2193, uc509_2163